AGORA 1.03 Yersinia kristensenii ATCC 33638: Glutathione metabolism
Organism: Yersinia kristensenii ATCC 33638
8 reactions and 13 genes.

- L-3-Cyanoalanine + L-glutamate(1-) + H+ <=> gamma-Glutamyl-beta-cyanoalanine + H2O in the cytosol. (5-Glutamyl)-peptide:amino-acid 5-glutamyltransferase, encoded by g.2094.peg.3119 or g.2094.peg.3952.
- L-3-Cyanoalanine + L-glutamate(1-) + 2 H+ => gamma-Glutamyl-3-aminopropiononitrile + CO2 + H2O in the cytosol. (5-Glutamyl)-peptide:amino-acid 5-glutamyltransferase, encoded by g.2094.peg.3952 or g.2094.peg.3119.
- L-cysteinylglycine + H2O => L-cysteine + Glycine in the cytosol. Alanyl Aminopeptidase (Cys-Gly) (EC 3.4.11.1, 3.4.11.2, 3.4.11.23), encoded by ((g.2094.peg.2155 or g.2094.peg.2955)) or ((g.2094.peg.4101)) or ((g.2094.peg.1056)) or ((g.2094.peg.2790)) or ((g.2094.peg.4088)).
- ATP + L-cysteine + L-glutamate(1-) => ADP + gamma-L-Glutamyl-L-cysteine + H+ + phosphate in the cytosol. Gamma-Glutamylcysteine Synthetase (EC 6.3.2.2), encoded by g.2094.peg.3321.
- ATP + gamma-L-Glutamyl-L-cysteine + Glycine => ADP + Reduced glutathione + H+ + phosphate in the cytosol. Glutathione Synthetase (EC 6.3.2.3), encoded by g.2094.peg.1072.
- 2 Reduced glutathione + Hydrogen peroxide => Oxidized glutathione + 2 H2O in the cytosol. Glutathione Peroxidase, encoded by ((g.2094.peg.3910)) or ((g.2094.peg.3910)).
- 2 Reduced glutathione + NADP+ <=> Oxidized glutathione + H+ + NADPH in the cytosol. glutathione disulfide reductase, encoded by g.2094.peg.4293 or g.2094.peg.1527.
- L-cysteinylglycine + L-glutamate(1-) => Reduced glutathione + H2O in the cytosol. Gamma-glutamyltransferase, encoded by g.2094.peg.3952 or g.2094.peg.3119.